One subsystem of allOutput (diCenzo-GC/S_meliloti_pSymA_swapping), a genome-scale metabolic model of an organism or community that the file does not name: 13 reactions and 11 genes.
The model file names no subsystems; reactions are grouped by the subsystem or pathway that their identifiers have in BiGG, VMH, KEGG or MetaCyc, so a group may be only a fragment of its pathway.

1. GTP 7,8-8,9-dihydrolase, EC 3.5.4.16
   H2O + GTP → Formamidopyrimidine nucleoside triphosphate  (cytosol)
   Genes: Annotated_BL225C.CDS.8189

2. Formamidopyrimidine nucleoside triphosphate 7,8-8,9-dihydrolase, EC 3.5.4.16
   H2O + Formamidopyrimidine nucleoside triphosphate ⇌ H+ + 2,5-Diaminopyrimidine nucleoside triphosphate + Formate  (cytosol)
   Genes: Annotated_BL225C.CDS.8189

3. GTP 7,8-8,9-dihydrolase, EC 3.5.4.16
   2,5-Diaminopyrimidine nucleoside triphosphate ⇌ 2,5-Diamino-6-(5'-triphosphoryl-3',4'-trihydroxy-2'-oxopentyl)- amino-4-oxopyrimidine  (cytosol)
   Genes: Annotated_BL225C.CDS.8189

4. 2-Amino-4-hydroxy-6-(erythro-1,2,3-trihydroxypropyl), EC 3.5.4.16
   2,5-Diamino-6-(5'-triphosphoryl-3',4'-trihydroxy-2'-oxopentyl)- amino-4-oxopyrimidine → H2O + 7,8-Dihydroneopterin 3'-triphosphate  (cytosol)
   Genes: Annotated_BL225C.CDS.8189

5. 2-Amino-4-hydroxy-6-(erythro-1,2,3-trihydroxypropyl), EC 3.1.3.1
   3 H2O + 7,8-Dihydroneopterin 3'-triphosphate → 3 H+ + 3 Phosphate + Dihydroneopterin  (cytosol)
   Genes: Annotated_BL225C.CDS.12810 or Annotated_BL225C.CDS.6990 or Annotated_BL225C.CDS.8025

6. 2-Amino-4-hydroxy-6-(D-erythro-1,2,3-trihydroxypropyl)-7,8-, EC 4.1.2.25
   Dihydroneopterin ⇌ 6-hydroxymethyl dihydropterin + Glycolaldehyde  (cytosol)
   Genes: Annotated_BL225C.CDS.8696

7. 2-Amino-4-hydroxy-6-hydroxymethyl-7,8-dihydropteridine:4-, EC 2.5.1.15
   ABEE + 6-hydroxymethyl dihydropterin ⇌ H2O + Dihydropteroate  (cytosol)
   Genes: Annotated_BL225C.CDS.8697

8. 7,8-dihydropteroate:L-glutamate ligase (ADP-forming), EC 6.3.2.12, 6.3.2.17
   ATP + L-Glutamate + Dihydropteroate → H+ + ADP + Phosphate + Dihydrofolate  (cytosol)
   Genes: Annotated_BL225C.CDS.10272 and Annotated_BL225C.CDS.10272

9. ATP:2-amino-4-hydroxy-6-hydroxymethyl-7,8-dihydropteridine, EC 2.7.6.3
   ATP + 6-hydroxymethyl dihydropterin ⇌ AMP + 2-Amino-4-hydroxy-6-hydroxymethyl-7-8-dihydropteridinediphosphate  (cytosol)
   Genes: Annotated_BL225C.CDS.8695

10. 2-Amino-4-hydroxy-6-hydroxymethyl-7,8-dihydropteridine-, EC 2.5.1.15
   ABEE + 2-Amino-4-hydroxy-6-hydroxymethyl-7-8-dihydropteridinediphosphate → PPi + Dihydropteroate  (cytosol)
   Genes: Annotated_BL225C.CDS.8697

11. chorismate:L-glutamine aminotransferase, EC 2.6.1.85
   L-Glutamine + Chorismate ⇌ L-Glutamate + ADC  (cytosol)
   Genes: Annotated_BL225C.CDS.9761 or Annotated_BL225C.CDS.9343 or Annotated_BL225C.CDS.9343

12. Tetrahydrofolate:L-glutamate gamma-ligase (ADP-forming), EC 6.3.2.17
   ATP + L-Glutamate + Tetrahydrofolate → H+ + ADP + Phosphate + THF-L-glutamate  (cytosol)
   Genes: Annotated_BL225C.CDS.10272 and Annotated_BL225C.CDS.10272

13. 4-amino-4-deoxychorismate pyruvate-lyase, EC 4.1.3.38
   ADC → H+ + Pyruvate + ABEE  (cytosol)
   Genes: Annotated_BL225C.CDS.9762

Genes: Annotated_BL225C.CDS.8189, Annotated_BL225C.CDS.9762, Annotated_BL225C.CDS.10272, Annotated_BL225C.CDS.8697, Annotated_BL225C.CDS.8696, Annotated_BL225C.CDS.8695, Annotated_BL225C.CDS.9761, Annotated_BL225C.CDS.9343, Annotated_BL225C.CDS.12810, Annotated_BL225C.CDS.6990, Annotated_BL225C.CDS.8025

Subsystem: Folate biosynthesis